One subsystem of AGORA2 Helicobacter pylori UM066, a genome-scale metabolic model of Helicobacter pylori UM066, version 2.01: 3 reactions and 1 gene.
Reactions are grouped by the subsystem they have in other AGORA2 strains.

- Chloramphenicol + proton + Nicotinamide adenine dinucleotide phosphate - reduced <-> Water + Nicotinamide adenine dinucleotide phosphate + Nitrosochloramphenicol in the cytoplasm. Chloramphenicol Microbiota nitroreduction, encoded by 1321940.5.845.peg.
- Clonazepam + 3 proton + 3 Nicotinamide adenine dinucleotide phosphate - reduced <-> 7-Aminoclonazepam + 2 Water + 3 Nicotinamide adenine dinucleotide phosphate in the cytoplasm. Clonazepam Microbiota nitroreduction, encoded by 1321940.5.845.peg.
- 3 proton + 3 Nicotinamide adenine dinucleotide phosphate - reduced + Nitrazepam, Benzalin, Neozepam <-> 7-Amino Nitrozepam + 2 Water + 3 Nicotinamide adenine dinucleotide phosphate in the cytoplasm. Nitrazepam Microbiota nitroreduction, encoded by 1321940.5.845.peg.

Subsystem: Drug metabolism